Cardiolipin Biosynthesis CL(i-13:0/i-15:0/i-14:0/i-19:0) (SMP0058020, PW058945)

Organism: Homo sapiens
Category: Disease

Summary:
Cardiolipin (CL) is an important component of the inner mitochondrial membrane where it constitutes about 20% of the total lipid composition. It is essential for the optimal function of numerous enzymes that are involved in mitochondrial energy metabolism. (Wikipedia) Cardiolipin biosynthesis occurs mainly in the mitochondria, but there also exists an alternative synthesis route for CDP-diacylglycerol that takes place in the endoplasmic reticulum. This second route may supplement this pathway. All membrane-localized enzymes are coloured dark green in the image. First, dihydroxyacetone phosphate (or glycerone phosphate) from glycolysis is used by the cytosolic enzyme glycerol-3-phosphate dehydrogenase [NAD(+)] to synthesize sn-glycerol 3-phosphate. Second, the mitochondrial outer membrane enzyme glycerol-3-phosphate acyltransferase esterifies an acyl-group to the sn-1 position of sn-glycerol 3-phosphate to form 1-acyl-sn-glycerol 3-phosphate (lysophosphatidic acid or LPA). Third, the enzyme 1-acyl-sn-glycerol-3-phosphate acyltransferase converts LPA into phosphatidic acid (PA or 1,2-diacyl-sn-glycerol 3-phosphate) by esterifying an acyl-group to the sn-2 position of the glycerol backbone. PA is then transferred to the inner mitochondrial membrane to continue cardiolipin synthesis. Fourth, magnesium-dependent phosphatidate cytidylyltransferase catalyzes the conversion of PA into CDP-diacylglycerol. Fifth, CDP-diacylglycerol--glycerol-3-phosphate 3-phosphatidyltransferase synthesizes phosphatidylglycerophosphate (PGP). Sixth, phosphatidylglycerophosphatase and protein-tyrosine phosphatase dephosphorylates PGP to form phosphatidylglycerol (PG). Last, cardiolipin synthase catalyzes the synthesis of cardiolipin by transferring a phosphatidyl group from a second CDP-diacylglycerol to PG. It requires a divalent metal cation cofactor. Newly synthesized cardiolipins undergo remodeling, a process carried out by the enzyme tafazzin. A mutated tafazzin gene disrupts this post-synthetic remodeling and causes Barth syndrome (BTHS), an X-linked human disease (PMID: 16973164). BTHS patients seem to lack acyl specificity and consequently, many potential cardiolipin species can exist (PMID: 16226238).

Steps:
1. NADH + Dihydroxyacetone phosphate + Hydrogen Ion => NAD + Glycerol 3-phosphate; catalyst: Glycerol-3-phosphate dehydrogenase [NAD(+)], cytoplasmic (GPD1)
2. Isotridecanoyl-CoA + Glycerol 3-phosphate => Coenzyme A + LPA(i-13:0/0:0); catalyst: Glycerol-3-phosphate acyltransferase 1, mitochondrial (GPAM)
3. LPA(i-13:0/0:0) + Isopentadecanoyl-CoA => Coenzyme A + PA(i-13:0/i-15:0); catalyst: 1-acyl-sn-glycerol-3-phosphate acyltransferase epsilon (AGPAT5)
4. PA(i-13:0/i-15:0) + Cytidine triphosphate => CDP-DG(i-13:0/i-15:0) + Pyrophosphate; catalyst: Phosphatidate cytidylyltransferase 2 (CDS2); EC 2.7.7.41
5. CDP-DG(i-13:0/i-15:0) + Glycerol 3-phosphate => Cytidine monophosphate + PGP(i-13:0/i-15:0); catalyst: CDP-diacylglycerol--glycerol-3-phosphate 3-phosphatidyltransferase, mitochondrial (PGS1); EC 2.7.8.5
6. Water + PGP(i-13:0/i-15:0) => PG(i-13:0/i-15:0) + Phosphate; catalyst: Phosphatidylglycerophosphatase and protein-tyrosine phosphatase 1 (PTPMT1)
7. PG(i-13:0/i-15:0) + CDP-DG(i-14:0/i-19:0) => Cytidine monophosphate + CL(i-13:0/i-15:0/i-14:0/i-19:0); catalyst: Cardiolipin synthase (CRLS1)

Linked pathways:
Glycolysis via Dihydroxyacetone phosphate

Proteins:
Phosphatidate cytidylyltransferase 2 (CDS2, O95674); Cardiolipin synthase (CRLS1, Q9UJA2); CDP-diacylglycerol--glycerol-3-phosphate 3-phosphatidyltransferase, mitochondrial (PGS1, Q32NB8); Glycerol-3-phosphate acyltransferase 1, mitochondrial (GPAM, Q9HCL2); Glycerol-3-phosphate dehydrogenase [NAD(+)], cytoplasmic (GPD1, P21695); Phosphatidylglycerophosphatase and protein-tyrosine phosphatase 1 (PTPMT1, Q8WUK0); 1-acyl-sn-glycerol-3-phosphate acyltransferase epsilon (AGPAT5, Q9NUQ2)

Metabolites:
CDP-DG(i-13:0/i-15:0); CDP-DG(i-14:0/i-19:0); CL(i-13:0/i-15:0/i-14:0/i-19:0); Coenzyme A; Cytidine monophosphate; Cytidine triphosphate; Dihydroxyacetone phosphate; Glycerol 3-phosphate; Hydrogen Ion; Isopentadecanoyl-CoA; Isotridecanoyl-CoA; LPA(i-13:0/0:0); NAD; NADH; PA(i-13:0/i-15:0); PG(i-13:0/i-15:0); PGP(i-13:0/i-15:0); Phosphate; Pyrophosphate; Water

References:
PMID 16678169, PMID 21173190, PMID 22409430, PMID 18238778, PMID 16460752, PMID 24549054, PMID 7772607, PMID 14702039, PMID 17974005